SRR9220043.asm1 (Gibbons-Lab/2021_microbiome_course_data): Energy Production and Conversion
Organism: an organism or community that the file does not name
4 reactions and 1 gene.
The model file names no subsystems; reactions are grouped by the subsystem or pathway that their identifiers have in BiGG, VMH, KEGG or MetaCyc, so a group may be only a fragment of its pathway.

reaction | equation | compartment | EC | gene rule | PMID
ACLS_a: Acetolactate synthase | H+ + Pyruvate + Thiamine diphosphate -> CO2 + Hydroxy ethyl Thiamin diphosphate | cytosol | 2.2.1.6 | - | -
FADH2D: FADH2 dehydrogenase (menaquinone 7 as acceptor) | FADH2 + Menaquinone 7 -> FAD + Menaquinol 7 | cytosol | - | - | -
GAPD_1: Glyceraldehyde-3-phosphate dehydrogenase | Glyceraldehyde 3-phosphate + NAD+ + Phosphate -> 3-Phospho-D-glyceroyl phosphate + NADH + H+ | cytosol | - | k141_11_107 | -
RBK_Dr_1: D-ribulokinase (reversible) | ATP + D-Ribulose -> ADP + D-Ribulose 5-phosphate + H+ | cytosol | - | - | -